SRR9220797.asm1 (Gibbons-Lab/2021_microbiome_course_data): Pentose and glucuronate interconversions
Organism: an organism or community that the file does not name
6 reactions and 3 genes.
The model file names no subsystems; reactions are grouped by the subsystem or pathway that their identifiers have in BiGG, VMH, KEGG or MetaCyc, so a group may be only a fragment of its pathway.

1. Alpha-N-arabinofuranosidase (ABFA)
   Alpha-L-Arabinan (3 subunits) + 2 H2O -> 3 L-Arabinose  (extracellular space)
   Genes: k141_21_535

2. D-arabinitol transport in via proton symporter (ABTpp2)
   D-Arabitol [extracellular space] + H+ [extracellular space] -> D-Arabitol [cytosol] + H+ [cytosol]
   Genes: k141_28_154

3. D-arabitol dehydrogenase (ABTDG), EC 1.1.1.11
   D-Arabitol + NAD+ <-> H+ + NADH + D-Xylulose  (cytosol)

4. Arabinose reductase (ARABR), EC 1.1.1.2, 1.1.1.21
   L-Arabinose + H+ + NADPH -> L Arabinitol + NADP+  (cytosol)
   Genes: k141_8_107

5. Ribitol transport in via proton symporter (Rbtt2)
   H+ [extracellular space] + Ribitol [extracellular space] -> H+ [cytosol] + Ribitol [cytosol]
   Genes: k141_28_154

6. Ribitol dehydrogenase (RBTDG), EC 1.1.1.56
   NAD+ + Ribitol <-> H+ + NADH + D-Ribulose  (cytosol)

Genes: k141_21_535, k141_28_154, k141_8_107